One subsystem of Pseudomonas putida KT2440 (brsynth/rptools), a genome-scale metabolic model of Pseudomonas putida KT2440: 9 reactions and 7 genes.

- L-valine + 2-oxoglutarate <=> 3-methyl-2-oxobutanoate + L-glutamate in the cytoplasm. R16FBD0E6 (EC 2.6.1.42, 2.6.1.6), encoded by Q88H54_PSEPK.
- H2O + acetyl-CoA + 3-methyl-2-oxobutanoate => H(+) + CoA + (2S)-2-isopropylmalate in the cytoplasm. RA6731F75 (EC 2.3.3.13), encoded by LEU1_PSEPK.
- 2-isopropylmaleate + H2O <=> (2S)-2-isopropylmalate in the cytoplasm. RE4B00DB4 (EC 4.2.1.33), encoded by LEUC_PSEPK and LEUD_PSEPK.
- L-leucine + 2-oxoglutarate <=> 4-methyl-2-oxopentanoate + L-glutamate in the cytoplasm. R39997F27 (EC 2.6.1.42, 2.6.1.6, 2.6.1.67), encoded by Q88H54_PSEPK.
- 2-oxoglutarate + L-isoleucine <=> (S)-3-methyl-2-oxopentanoate + L-glutamate in the cytoplasm. R910B980C (EC 2.6.1.42), encoded by Q88H54_PSEPK.
- L-threonine => NH4(+) + 2-oxobutanoate in the cytoplasm. R32A68C5A (EC 4.3.1.19), encoded by Q88CN1_PSEPK or Q88HB4_PSEPK.
- H(+) + NADH + (2S)-2-isopropyl-3-oxosuccinate <=> NAD(+) + (2R,3S)-3-isopropylmalate in the cytoplasm. R632A298A (EC 1.1.1.85), encoded by LEU3_PSEPK.
- 2-isopropylmaleate + H2O <=> (2R,3S)-3-isopropylmalate in the cytoplasm. RCB2E3D7A (EC 4.2.1.33), encoded by LEUC_PSEPK and LEUD_PSEPK.
- H(+) + (2S)-2-isopropyl-3-oxosuccinate => CO2 + 4-methyl-2-oxopentanoate in the cytoplasm. R8F26F3B4 (EC 1.1.1.85), no gene assigned.

Subsystem: seed:Branched-Chain Amino Acid Biosynthesis